A KEGG organism pathway
Organism: Candidatus Caldarchaeum subterraneum (Prokaryotes > Archaea > Nitrososphaerota > Caldarchaeum) (part 3 of 4)
Genes are placed on KEGG's reference pathway by orthology. The organism may not use every step.

[Reaction sequence 41 (genes listed for only part of it)]
(4) L-Serine + L-Homocysteine <=> L-Cystathionine. Reaction R01290. No gene is listed for this step.

[Reaction sequence 42 (genes listed for only part of it)]
(1) beta-D-Glucose 6-phosphate <=> D-Glucono-1,5-lactone 6-phosphate. Reaction R02736 or R10907. No gene is listed for this step.
(2) D-Glucono-1,5-lactone 6-phosphate <=> 6-Phospho-D-gluconate. Reaction R02035. No gene is listed for this step.
(3) 6-Phospho-D-gluconate <=> D-Ribulose 5-phosphate. 6-Phospho-D-gluconate + NADP+ <=> D-Ribulose 5-phosphate + CO2 + NADPH + H+ (R01528, EC 1.1.1.44). Catalysed by 6-phosphogluconate dehydrogenase: CSUB_C0820. Alternatively: 6-Phospho-D-gluconate + NAD+ <=> D-Ribulose 5-phosphate + CO2 + NADH + H+ (R10221, EC 1.1.1.343). Catalysed by 6-phosphogluconate dehydrogenase: CSUB_C0820.

[Further reactions]
Acetoacetyl-[acp] <=> (3R)-3-Hydroxybutanoyl-[acyl-carrier protein]. (3R)-3-Hydroxybutanoyl-[acyl-carrier protein] + NADP+ <=> Acetoacetyl-[acp] + NADPH + H+ (R04533, EC 1.1.1.100). Catalysed by 3-oxoacyl-[acyl-carrier protein] reductase: CSUB_C0565.
3-Oxohexanoyl-[acp] <=> (3R)-3-Hydroxyhexanoyl-[acyl-carrier protein]. (3R)-3-Hydroxyhexanoyl-[acyl-carrier protein] + NADP+ <=> 3-Oxohexanoyl-[acp] + NADPH + H+ (R04953, EC 1.1.1.100). Catalysed by 3-oxoacyl-[acyl-carrier protein] reductase: CSUB_C0565.
3-Oxooctanoyl-[acp] <=> (3R)-3-Hydroxyoctanoyl-[acyl-carrier protein]. (3R)-3-Hydroxyoctanoyl-[acyl-carrier protein] + NADP+ <=> 3-Oxooctanoyl-[acp] + NADPH + H+ (R04536, EC 1.1.1.100). Catalysed by 3-oxoacyl-[acyl-carrier protein] reductase: CSUB_C0565.
3-Oxodecanoyl-[acp] <=> (3R)-3-Hydroxydecanoyl-[acyl-carrier protein]. (3R)-3-Hydroxydecanoyl-[acyl-carrier protein] + NADP+ <=> 3-Oxodecanoyl-[acp] + NADPH (R04534, EC 1.1.1.100). Catalysed by 3-oxoacyl-[acyl-carrier protein] reductase: CSUB_C0565.
3-Oxododecanoyl-[acp] <=> (3R)-3-Hydroxydodecanoyl-[acyl-carrier protein]. (3R)-3-Hydroxydodecanoyl-[acyl-carrier protein] + NADP+ <=> 3-Oxododecanoyl-[acp] + NADPH + H+ (R04964, EC 1.1.1.100). Catalysed by 3-oxoacyl-[acyl-carrier protein] reductase: CSUB_C0565.
3-Oxotetradecanoyl-[acp] <=> (3R)-3-Hydroxytetradecanoyl-[acyl-carrier protein]. (3R)-3-Hydroxytetradecanoyl-[acyl-carrier protein] + NADP+ <=> 3-Oxotetradecanoyl-[acp] + NADPH + H+ (R04566, EC 1.1.1.100). Catalysed by 3-oxoacyl-[acyl-carrier protein] reductase: CSUB_C0565.
3-Oxohexadecanoyl-[acp] <=> (3R)-3-Hydroxypalmitoyl-[acyl-carrier protein]. (3R)-3-Hydroxypalmitoyl-[acyl-carrier protein] + NADP+ <=> 3-Oxohexadecanoyl-[acp] + NADPH + H+ (R04543, EC 1.1.1.100). Catalysed by 3-oxoacyl-[acyl-carrier protein] reductase: CSUB_C0565.
Palmitoyl-CoA <=> trans-Hexadec-2-enoyl-CoA. Palmitoyl-CoA + FAD <=> trans-Hexadec-2-enoyl-CoA + FADH2 (R01279, EC 1.3.8.7). Catalysed by acyl-CoA dehydrogenase: CSUB_C0246, CSUB_C1337, CSUB_C1355.
Tetradecanoyl-CoA <=> trans-Tetradec-2-enoyl-CoA. Tetradecanoyl-CoA + FAD <=> trans-Tetradec-2-enoyl-CoA + FADH2 (R03990, EC 1.3.8.7). Catalysed by acyl-CoA dehydrogenase: CSUB_C0246, CSUB_C1337, CSUB_C1355.
Lauroyl-CoA <=> 2-trans-Dodecenoyl-CoA. Lauroyl-CoA + FAD <=> 2-trans-Dodecenoyl-CoA + FADH2 (R03857, EC 1.3.8.7). Catalysed by acyl-CoA dehydrogenase: CSUB_C0246, CSUB_C1337, CSUB_C1355.
Decanoyl-CoA <=> trans-Dec-2-enoyl-CoA. Decanoyl-CoA + FAD <=> trans-Dec-2-enoyl-CoA + FADH2 (R04754, EC 1.3.8.7). Catalysed by acyl-CoA dehydrogenase: CSUB_C0246, CSUB_C1337, CSUB_C1355.
Octanoyl-CoA <=> trans-Oct-2-enoyl-CoA. Octanoyl-CoA + FAD <=> trans-Oct-2-enoyl-CoA + FADH2 (R03777, EC 1.3.8.7). Catalysed by acyl-CoA dehydrogenase: CSUB_C0246, CSUB_C1337, CSUB_C1355.
Hexanoyl-CoA <=> trans-Hex-2-enoyl-CoA. Hexanoyl-CoA + FAD <=> trans-Hex-2-enoyl-CoA + FADH2 (R04751, EC 1.3.8.7). Catalysed by acyl-CoA dehydrogenase: CSUB_C0246, CSUB_C1337, CSUB_C1355.
3-Oxohexanoyl-CoA <=> Butanoyl-CoA + Acetyl-CoA. Acetyl-CoA + Butanoyl-CoA <=> CoA + 3-Oxohexanoyl-CoA (R01177, EC 2.3.1.9). Catalysed by acetyl-CoA C-acetyltransferase: CSUB_C0373, CSUB_C1353, CSUB_C1354, CSUB_C1470.
Butanoyl-CoA <=> Crotonoyl-CoA. Butanoyl-CoA + FAD <=> FADH2 + Crotonoyl-CoA (R01175, EC 1.3.8.7). Catalysed by acyl-CoA dehydrogenase: CSUB_C0246, CSUB_C1337, CSUB_C1355.
Catechol <=> 2-Hydroxymuconate semialdehyde. Catechol + Oxygen <=> 2-Hydroxymuconate semialdehyde (R00816, EC 1.13.11.2). Catalysed by catechol 2,3-dioxygenase: CSUB_C1168.
4-Methylcatechol <=> 2-Hydroxy-5-methyl-cis,cis-muconic semialdehyde. 4-Methylcatechol + Oxygen <=> 2-Hydroxy-5-methyl-cis,cis-muconic semialdehyde (R05295, EC 1.13.11.2). Catalysed by catechol 2,3-dioxygenase: CSUB_C1168.
Dolichyl phosphate <=> N-Acetyl-D-glucosaminyldiphosphodolichol. UDP-N-acetyl-alpha-D-glucosamine + Dolichyl phosphate <=> UMP + N-Acetyl-D-glucosaminyldiphosphodolichol (R05969, EC 2.7.8.15). Catalysed by UDP-N-acetylglucosamine--dolichyl-phosphate N-acetylglucosaminephosphotransferase: CSUB_C0017.
2-Oxoglutarate <=> L-Glutamate. L-Glutamate + NADP+ + H2O <=> 2-Oxoglutarate + Ammonia + NADPH + H+ (R00248, EC 1.4.1.3). Catalysed by glutamate dehydrogenase (NAD(P)+): CSUB_C0333, CSUB_C0363, CSUB_C0536.
D-Fructose 1,6-bisphosphate <=> D-Fructose 6-phosphate. D-Fructose 1,6-bisphosphate + H2O <=> D-Fructose 6-phosphate + Orthophosphate (R00762, EC 3.1.3.11). Catalysed by fructose 1,6-bisphosphate aldolase/phosphatase: CSUB_C0355.
D-Ribose 5-phosphate <=> D-Ribulose 5-phosphate (R01056, EC 5.3.1.6). Catalysed by ribose 5-phosphate isomerase A: CSUB_C0167.
7,8-Dihydroneopterin <=> 6-(Hydroxymethyl)-7,8-dihydropterin. 7,8-Dihydroneopterin <=> Glycolaldehyde + 6-(Hydroxymethyl)-7,8-dihydropterin (R03504, EC 4.1.2.25). Catalysed by dihydroneopterin aldolase: CSUB_C0011.
6-(Hydroxymethyl)-7,8-dihydropterin <=> 6-Hydroxymethyl-7,8-dihydropterin diphosphate. ATP + 6-(Hydroxymethyl)-7,8-dihydropterin <=> AMP + 6-Hydroxymethyl-7,8-dihydropterin diphosphate (R03503, EC 2.7.6.3). Catalysed by 2-amino-4-hydroxy-6-hydroxymethyldihydropteridine diphosphokinase: CSUB_C0905.
5'-Methylthioadenosine <=> S-Methyl-5-thio-D-ribose 1-phosphate. 5'-Methylthioadenosine + Orthophosphate <=> Adenine + S-Methyl-5-thio-D-ribose 1-phosphate (R01402, EC 2.4.2.28). Catalysed by 5'-methylthioadenosine phosphorylase: CSUB_C0873.
S-Methyl-5-thio-D-ribose 1-phosphate <=> S-Methyl-5-thio-D-ribulose 1-phosphate (R04420, EC 5.3.1.23). Catalysed by methylthioribose-1-phosphate isomerase: CSUB_C0777.
1-(5'-Phosphoribosyl)-5-amino-4-(N-succinocarboxamide)-imidazole <=> 1-(5'-Phosphoribosyl)-5-amino-4-imidazolecarboxamide. 1-(5'-Phosphoribosyl)-5-amino-4-(N-succinocarboxamide)-imidazole <=> Fumarate + 1-(5'-Phosphoribosyl)-5-amino-4-imidazolecarboxamide (R04559, EC 4.3.2.2). Catalysed by adenylosuccinate lyase: CSUB_C0735.
1-(5'-Phosphoribosyl)-5-amino-4-imidazolecarboxamide <=> 1-(5'-Phosphoribosyl)-5-formamido-4-imidazolecarboxamide. Formate + ATP + 1-(5'-Phosphoribosyl)-5-amino-4-imidazolecarboxamide <=> ADP + Orthophosphate + 1-(5'-Phosphoribosyl)-5-formamido-4-imidazolecarboxamide (R06975, EC 6.3.4.23). Catalysed by 5-formaminoimidazole-4-carboxamide-1-(beta)-D-ribofuranosyl 5'-monophosphate synthetase: CSUB_C0852, CSUB_C0853.
Geranylgeranyl diphosphate <=> Prephytoene diphosphate. 2 Geranylgeranyl diphosphate <=> Diphosphate + Prephytoene diphosphate (R02065, EC 2.5.1.32). Catalysed by 15-cis-phytoene synthase: CSUB_C0583.
Prephytoene diphosphate <=> 15-cis-Phytoene. Prephytoene diphosphate <=> Diphosphate + 15-cis-Phytoene (R04218, EC 2.5.1.32). Catalysed by 15-cis-phytoene synthase: CSUB_C0583.
5-Aminopentanoate <=> 5-Oxopentanoate. 5-Aminopentanoate + 2-Oxoglutarate <=> 5-Oxopentanoate + L-Glutamate (R02274, EC 2.6.1.48). Catalysed by 4-aminobutyrate aminotransferase / (S)-3-amino-2-methylpropionate transaminase / 5-aminovalerate transaminase: CSUB_C1058.
alpha-D-Glucose 6-phosphate <=> beta-D-Glucose 6-phosphate (R02739, EC 5.3.1.9). Catalysed by glucose/mannose-6-phosphate isomerase: CSUB_C1540.
L-Glutamate <=> L-Glutamyl-tRNA(Glu). tRNA(Glu) + L-Glutamate + ATP <=> L-Glutamyl-tRNA(Glu) + Diphosphate + AMP (R05578, EC 6.1.1.17). Catalysed by glutamyl-tRNA synthetase: CSUB_C0427.
(S)-4-Amino-5-oxopentanoate <=> 5-Aminolevulinate. 5-Aminolevulinate <=> (S)-4-Amino-5-oxopentanoate (R02272, EC 5.4.3.8). Catalysed by glutamate-1-semialdehyde 2,1-aminomutase: CSUB_C1049, CSUB_C1057, CSUB_C1397.
Glycolate + Oxygen <=> Glyoxylate + Hydrogen peroxide (R00475, EC 1.1.3.15). Catalysed by glycolate dehydrogenase FAD-linked subunit: CSUB_C1080.
3-Ketoglutaryl-[acp] methyl ester <=> 3-Hydroxyglutaryl-[acp] methyl ester. 3-Ketoglutaryl-[acp] methyl ester + NADPH + H+ <=> 3-Hydroxyglutaryl-[acp] methyl ester + NADP+ (R10116, EC 1.1.1.100). Catalysed by 3-oxoacyl-[acyl-carrier protein] reductase: CSUB_C0565.
3-Ketopimeloyl-[acp] methyl ester <=> 3-Hydroxypimeloyl-[acp] methyl ester. 3-Ketopimeloyl-[acp] methyl ester + NADPH + H+ <=> 3-Hydroxypimeloyl-[acp] methyl ester + NADP+ (R10120, EC 1.1.1.100). Catalysed by 3-oxoacyl-[acyl-carrier protein] reductase: CSUB_C0565.
Uridine <=> alpha-D-Ribose 1-phosphate. Uridine + Orthophosphate <=> Uracil + alpha-D-Ribose 1-phosphate (R01876, EC 2.4.2.3). Catalysed by uridine phosphorylase: CSUB_C0884.
FMN <=> FAD. ATP + FMN <=> Diphosphate + FAD (R00161, EC 2.7.7.2). Catalysed by FAD synthetase: CSUB_C1501.
1,4-Dihydroxy-2-naphthoate + all-trans-Polyprenyl diphosphate <=> Demethylmenaquinol. all-trans-Polyprenyl diphosphate + 1,4-Dihydroxy-2-naphthoate <=> Demethylmenaquinol + Diphosphate + CO2 (R10757, EC 2.5.1.74). Catalysed by 1,4-dihydroxy-2-naphthoate polyprenyltransferase: CSUB_C1724.
Demethylmenaquinol <=> Menaquinol. Demethylmenaquinol + S-Adenosyl-L-methionine <=> Menaquinol + S-Adenosyl-L-homocysteine (R09736, EC 2.1.1.163). Catalysed by demethylmenaquinone methyltransferase / 2-methoxy-6-polyprenyl-1,4-benzoquinol methylase: CSUB_C0170.
2-Methoxy-6-all-trans-polyprenyl-1,4-benzoquinol <=> 5-Methoxy-2-methyl-3-(all-trans-polyprenyl)benzene-1,4-diol. S-Adenosyl-L-methionine + 2-Methoxy-6-all-trans-polyprenyl-1,4-benzoquinol <=> S-Adenosyl-L-homocysteine + 5-Methoxy-2-methyl-3-(all-trans-polyprenyl)benzene-1,4-diol (R09737, EC 2.1.1.201). Catalysed by demethylmenaquinone methyltransferase / 2-methoxy-6-polyprenyl-1,4-benzoquinol methylase: CSUB_C0170.
Xylitol <=> D-Xylulose. Xylitol + NAD+ <=> D-Xylulose + NADH + H+ (R01896, EC 1.1.1.14). Catalysed by L-iditol 2-dehydrogenase: CSUB_C0546, CSUB_C1732, CSUB_C1733.
D-Xylulose <=> D-Xylulose 5-phosphate. ATP + D-Xylulose <=> ADP + D-Xylulose 5-phosphate (R01639, EC 2.7.1.17). Catalysed by xylulokinase: CSUB_C1172.
N-Succinyl-LL-2,6-diaminoheptanedioate <=> LL-2,6-Diaminoheptanedioate. N-Succinyl-LL-2,6-diaminoheptanedioate + H2O <=> Succinate + LL-2,6-Diaminoheptanedioate (R02734, EC 3.5.1.18). Catalysed by succinyl-diaminopimelate desuccinylase: CSUB_C0841.
L-Homocysteine <=> L-Methionine. 5-Methyltetrahydropteroyltri-L-glutamate + L-Homocysteine <=> Tetrahydropteroyltri-L-glutamate + L-Methionine (R04405, EC 2.1.1.14). Catalysed by 5-methyltetrahydropteroyltriglutamate--homocysteine methyltransferase: CSUB_C0459, CSUB_C0460.
Cob(II)yrinate a,c diamide <=> Adenosyl cobyrinate a,c diamide. 2 ATP + 2 Cob(II)yrinate a,c diamide + [Reduced NADPH---hemoprotein reductase] <=> 2 Triphosphate + 2 Adenosyl cobyrinate a,c diamide + [Oxidized NADPH---hemoprotein reductase] (R12184, EC 2.5.1.17). Catalysed by cob(I)alamin adenosyltransferase: CSUB_C1453.
trans-Cinnamate <=> cis-3-(3-Carboxyethenyl)-3,5-cyclohexadiene-1,2-diol. trans-Cinnamate + Oxygen + NADH + H+ <=> cis-3-(3-Carboxyethenyl)-3,5-cyclohexadiene-1,2-diol + NAD+ (R06783, EC 1.14.12.19). Catalysed by 3-phenylpropionate/trans-cinnamate dioxygenase ferredoxin component: CSUB_C1380.
Phenylacetic acid <=> Phenylacetyl-CoA. ATP + Phenylacetic acid + CoA <=> AMP + Diphosphate + Phenylacetyl-CoA (R02539, EC 6.2.1.30). Catalysed by phenylacetate-CoA ligase: CSUB_C0248.
(3S)-3-Hydroxyadipyl-CoA <=> 3-Oxoadipyl-CoA. (3S)-3-Hydroxyadipyl-CoA + NAD+ <=> 3-Oxoadipyl-CoA + NADH + H+ (R06941, EC 1.1.1.157). Catalysed by 3-hydroxybutyryl-CoA dehydrogenase: CSUB_C0805.
Nicotinate D-ribonucleotide <=> Deamino-NAD+. ATP + Nicotinate D-ribonucleotide <=> Diphosphate + Deamino-NAD+ (R03005, EC 2.7.7.1). Catalysed by nicotinamide-nucleotide adenylyltransferase: CSUB_C1505.
Deamino-NAD+ <=> NAD+. ATP + Deamino-NAD+ + Ammonia <=> AMP + Diphosphate + NAD+ (R00189, EC 6.3.1.5). Catalysed by NAD+ synthase: CSUB_C1133.
L-Leucine <=> 4-Methyl-2-oxopentanoate. L-Leucine + 2-Oxoglutarate <=> 4-Methyl-2-oxopentanoate + L-Glutamate (R01090, EC 2.6.1.42). Catalysed by branched-chain amino acid aminotransferase: CSUB_C1252.
3-Methylbutanoyl-CoA <=> 3-Methylcrotonyl-CoA. 3-Methylbutanoyl-CoA + FAD <=> 3-Methylcrotonyl-CoA + FADH2 (R04095, EC 1.3.8.7). Catalysed by acyl-CoA dehydrogenase: CSUB_C0246, CSUB_C1337, CSUB_C1355.
Oxaloacetate <=> L-Aspartate. L-Aspartate + 2-Oxoglutarate <=> Oxaloacetate + L-Glutamate (R00355, EC 2.6.1.1). Catalysed by aspartate aminotransferase: CSUB_C0393.
5,10-Methylenetetrahydromethanopterin <=> 5-Methyl-5,6,7,8-tetrahydromethanopterin. 5,10-Methylenetetrahydromethanopterin + Reduced coenzyme F420 <=> 5-Methyl-5,6,7,8-tetrahydromethanopterin + Coenzyme F420 (R04464, EC 1.5.98.2). Catalysed by 5,10-methylenetetrahydromethanopterin reductase: CSUB_C0377, CSUB_C0386, CSUB_C0571, CSUB_C0806, CSUB_C1220, CSUB_C1712.
Indoleglycerol phosphate <=> Indole. Indoleglycerol phosphate <=> Indole + D-Glyceraldehyde 3-phosphate (R02340, EC 4.2.1.20). Catalysed by tryptophan synthase alpha chain: CSUB_C0929; tryptophan synthase beta chain: CSUB_C0928, CSUB_C1338.
(R)-Pantoate <=> (R)-4-Phosphopantoate. ATP + (R)-Pantoate <=> ADP + (R)-4-Phosphopantoate (R09378, EC 2.7.1.169). Catalysed by pantoate kinase: CSUB_C0904.
Pantetheine 4'-phosphate <=> Dephospho-CoA. ATP + Pantetheine 4'-phosphate <=> Diphosphate + Dephospho-CoA (R03035, EC 2.7.7.3). Catalysed by pantetheine-phosphate adenylyltransferase: CSUB_C0769.
Dephospho-CoA <=> CoA. GTP + Dephospho-CoA <=> GDP + CoA (R12608, EC 2.7.1.237). Catalysed by GTP-dependent dephospho-CoA kinase: CSUB_C0436.
7,8-Dihydroneopterin 3'-triphosphate <=> 6-Carboxy-5,6,7,8-tetrahydropterin. 7,8-Dihydroneopterin 3'-triphosphate + H2O <=> 6-Carboxy-5,6,7,8-tetrahydropterin + Acetaldehyde + Triphosphate (R09959, EC 4.1.2.50). Catalysed by 6-pyruvoyltetrahydropterin/6-carboxytetrahydropterin synthase: CSUB_C1681.
7-Carboxy-7-carbaguanine <=> 7-Cyano-7-carbaguanine. 2 ATP + Ammonia + 7-Carboxy-7-carbaguanine <=> 2 AMP + 2 Diphosphate + 7-Cyano-7-carbaguanine (R09978, EC 6.3.4.20). Catalysed by 7-cyano-7-deazaguanine synthase: CSUB_C1682.
Acetate <=> Acetyl-CoA. ATP + Acetate + CoA <=> AMP + Diphosphate + Acetyl-CoA (R00235, EC 6.2.1.1). Catalysed by acetyl-CoA synthetase: CSUB_C1538.
IMP <=> Inosine. IMP + H2O <=> Inosine + Orthophosphate (R01126, EC 3.1.3.5). Catalysed by 5'/3'-nucleotidase: CSUB_C1300.
AMP <=> Adenosine. AMP + H2O <=> Adenosine + Orthophosphate (R00183, EC 3.1.3.5). Catalysed by 5'/3'-nucleotidase: CSUB_C1300.
5,6-Dihydrouracil <=> 3-Ureidopropionate. 5,6-Dihydrouracil + H2O <=> 3-Ureidopropionate (R02269, EC 3.5.2.2). Catalysed by dihydropyrimidinase: CSUB_C0422.
(R)-5,6-Dihydrothymine <=> (R)-3-Ureidoisobutyrate. (R)-5,6-Dihydrothymine + H2O <=> (R)-3-Ureidoisobutyrate (R03055, EC 3.5.2.2). Catalysed by dihydropyrimidinase: CSUB_C0422.
Carbamoyl phosphate <=> N-Carbamoyl-L-aspartate. Carbamoyl phosphate + L-Aspartate <=> Orthophosphate + N-Carbamoyl-L-aspartate (R01397, EC 2.1.3.2). Catalysed by aspartate carbamoyltransferase catalytic subunit: CSUB_C0066.
N-Carbamoyl-L-aspartate <=> (S)-Dihydroorotate. (S)-Dihydroorotate + H2O <=> N-Carbamoyl-L-aspartate (R01993, EC 3.5.2.3). Catalysed by dihydroorotase: CSUB_C0760.
Orotate + 5-Phospho-alpha-D-ribose 1-diphosphate <=> Orotidine 5'-phosphate. Orotidine 5'-phosphate + Diphosphate <=> Orotate + 5-Phospho-alpha-D-ribose 1-diphosphate (R01870, EC 2.4.2.10). Catalysed by orotate phosphoribosyltransferase: CSUB_C0568.
Orotidine 5'-phosphate <=> UMP. Orotidine 5'-phosphate <=> UMP + CO2 (R00965, EC 4.1.1.23). Catalysed by orotidine-5'-phosphate decarboxylase: CSUB_C0569.
Maleic acid <=> Fumarate (R01087, EC 5.2.1.1). Catalysed by maleate isomerase: CSUB_C1702.
L-Threonine <=> 2-Oxobutanoate. L-Threonine <=> 2-Oxobutanoate + Ammonia (R00996, EC 4.3.1.19). Catalysed by threonine dehydratase: CSUB_C0107.
7,8-Dihydroneopterin 3'-triphosphate <=> 6-Pyruvoyltetrahydropterin. 7,8-Dihydroneopterin 3'-triphosphate <=> 6-Pyruvoyltetrahydropterin + Triphosphate (R04286, EC 4.2.3.12). Catalysed by 6-pyruvoyltetrahydropterin/6-carboxytetrahydropterin synthase: CSUB_C1681.
dTMP <=> dTDP. ATP + dTMP <=> ADP + dTDP (R02094, EC 2.7.4.9). Catalysed by dTMP kinase: CSUB_C0127, CSUB_C1076.
dTDP <=> dTTP. ATP + dTDP <=> ADP + dTTP (R02093, EC 2.7.4.6). Catalysed by nucleoside-diphosphate kinase: CSUB_C0431.
Ammonia <=> L-Glutamine. ATP + L-Glutamate + Ammonia <=> ADP + Orthophosphate + L-Glutamine (R00253, EC 6.3.1.2). Catalysed by glutamine synthetase: CSUB_C0113.
(2R)-3-Sulfolactate <=> 3-Sulfopyruvate. (2R)-3-Sulfolactate + NAD+ <=> 3-Sulfopyruvate + NADH + H+ (R07136, EC 1.1.1.37). Catalysed by malate dehydrogenase: CSUB_C1043.
N-Acetylornithine <=> L-Ornithine. N-Acetylornithine + H2O <=> Acetate + L-Ornithine (R00669, EC 3.5.1.16). Catalysed by acetylornithine deacetylase: CSUB_C0566, CSUB_C1048.
D-Glyceraldehyde <=> D-Glycerate. D-Glyceraldehyde + H2O + Oxidized ferredoxin <=> D-Glycerate + H+ + Reduced ferredoxin (R08571, EC 1.2.7.5). Catalysed by aldehyde:ferredoxin oxidoreductase: CSUB_C1530.
L-Tyrosine <=> 3-(4-Hydroxyphenyl)pyruvate. L-Tyrosine + 2-Oxoglutarate <=> 3-(4-Hydroxyphenyl)pyruvate + L-Glutamate (R00734, EC 2.6.1.1, 2.6.1.9). Catalysed by aspartate aminotransferase: CSUB_C0393; histidinol-phosphate aminotransferase: CSUB_C1668.
3-Oxopropanoate <=> Acetyl-CoA. 3-Oxopropanoate + CoA + NAD+ <=> Acetyl-CoA + CO2 + NADH + H+ (R00705, EC 1.2.1.18, 1.2.1.27). Catalysed by malonate-semialdehyde dehydrogenase (acetylating) / methylmalonate-semialdehyde dehydrogenase: CSUB_C0230, CSUB_C0339.
3-Oxopropanoate <=> Acetyl-CoA. 3-Oxopropanoate + CoA + NADP+ <=> Acetyl-CoA + CO2 + NADPH + H+ (R00706, EC 1.2.1.18). Catalysed by malonate-semialdehyde dehydrogenase (acetylating) / methylmalonate-semialdehyde dehydrogenase: CSUB_C0230, CSUB_C0339.
Nitrate <=> Nitrite. Nitrite + Acceptor + H2O <=> Nitrate + Reduced acceptor (R00798, EC 1.7.99.-). Catalysed by nitrate reductase / nitrite oxidoreductase, alpha subunit: CSUB_C0979; nitrate reductase / nitrite oxidoreductase, beta subunit: CSUB_C0978.
L-Serine <=> Pyruvate. L-Serine <=> Pyruvate + Ammonia (R00220, EC 4.3.1.19). Catalysed by threonine dehydratase: CSUB_C0107.
D-Glucose 1-phosphate <=> dTDP-glucose. dTTP + D-Glucose 1-phosphate <=> Diphosphate + dTDP-glucose (R02328, EC 2.7.7.24). Catalysed by UDP-N-acetylglucosamine diphosphorylase / glucose-1-phosphate thymidylyltransferase / UDP-N-acetylgalactosamine diphosphorylase / glucosamine-1-phosphate N-acetyltransferase / galactosamine-1-phosphate N-acetyltransferase: CSUB_C1499.
UDP-alpha-D-galactose <=> UDP-glucose. UDP-glucose <=> UDP-alpha-D-galactose (R00291, EC 5.1.3.2). Catalysed by UDP-glucose 4-epimerase: CSUB_C0795.
2,5-Dioxopentanoate <=> 2-Oxoglutarate. 2,5-Dioxopentanoate + NADP+ + H2O <=> 2-Oxoglutarate + NADPH + H+ (R00264, EC 1.2.1.26). Catalysed by 2,5-dioxopentanoate dehydrogenase: CSUB_C0653.
GMP <=> Guanosine. GMP + H2O <=> Guanosine + Orthophosphate (R01227, EC 3.1.3.5). Catalysed by 5'/3'-nucleotidase: CSUB_C1300.
3-Phospho-D-glycerate <=> 3-Phosphonooxypyruvate. 3-Phospho-D-glycerate + NAD+ <=> 3-Phosphonooxypyruvate + NADH + H+ (R01513, EC 1.1.1.95). Catalysed by D-3-phosphoglycerate dehydrogenase / 2-oxoglutarate reductase: CSUB_C0253.
Prephenate <=> Phenylpyruvate. Prephenate <=> Phenylpyruvate + H2O + CO2 (R01373, EC 4.2.1.51). Catalysed by prephenate dehydratase: CSUB_C0131.
Phenylpyruvate <=> L-Phenylalanine. L-Phenylalanine + 2-Oxoglutarate <=> Phenylpyruvate + L-Glutamate (R00694, EC 2.6.1.1, 2.6.1.9). Catalysed by aspartate aminotransferase: CSUB_C0393; histidinol-phosphate aminotransferase: CSUB_C1668.
Prephenate <=> 3-(4-Hydroxyphenyl)pyruvate. Prephenate + NAD+ <=> 3-(4-Hydroxyphenyl)pyruvate + CO2 + NADH + H+ (R01728, EC 1.3.1.12). Catalysed by prephenate dehydrogenase: CSUB_C0394.
4-Aminobutanoate <=> Succinate semialdehyde. 4-Aminobutanoate + 2-Oxoglutarate <=> Succinate semialdehyde + L-Glutamate (R01648, EC 2.6.1.19). Catalysed by 4-aminobutyrate aminotransferase / (S)-3-amino-2-methylpropionate transaminase / 5-aminovalerate transaminase: CSUB_C1058.
L-Arogenate <=> L-Phenylalanine. L-Arogenate <=> L-Phenylalanine + H2O + CO2 (R00691, EC 4.2.1.51). Catalysed by prephenate dehydratase: CSUB_C0131.
L-Glutamate 5-semialdehyde <=> L-Glutamate. L-Glutamate 5-semialdehyde + NADP+ + H2O <=> L-Glutamate + NADPH + H+ (R13148, EC 1.2.1.88). Catalysed by 1-pyrroline-5-carboxylate dehydrogenase: CSUB_C0570.
O-Acetyl-L-serine + Hydrogen sulfide <=> L-Cysteine. O-Acetyl-L-serine + Hydrogen sulfide <=> L-Cysteine + Acetate (R00897, EC 2.5.1.47). Catalysed by cysteine synthase: CSUB_C1722.
Betaine aldehyde <=> Betaine. Betaine aldehyde + NAD+ + H2O <=> Betaine + NADH + 2 H+ (R02565, EC 1.2.1.8). Catalysed by betaine-aldehyde dehydrogenase: CSUB_C1159.
Betaine aldehyde <=> Betaine. Betaine aldehyde + NADP+ + H2O <=> Betaine + NADPH + 2 H+ (R02566, EC 1.2.1.8). Catalysed by betaine-aldehyde dehydrogenase: CSUB_C1159.
Nitrate <=> Nitrite. Nitrate + Hydroquinone <=> Nitrite + Quinone + H2O (R09497, EC 1.7.5.1). Catalysed by nitrate reductase / nitrite oxidoreductase, alpha subunit: CSUB_C0979; nitrate reductase / nitrite oxidoreductase, beta subunit: CSUB_C0978.
D-Glucose 1-phosphate <=> D-Glucose 6-phosphate (R08639, EC 5.4.2.2). Catalysed by phosphomannomutase / phosphoglucomutase: CSUB_C0368.
Hexadecanoic acid <=> Palmitoyl-CoA. ATP + Hexadecanoic acid + CoA <=> AMP + Palmitoyl-CoA + Diphosphate (R01280, EC 6.2.1.3). Catalysed by long-chain-fatty-acid---CoA ligase: CSUB_C1648.
Ubiquinone + NADH + H+ => Ubiquinol + NAD+. Ubiquinone + NADH + H+ + 4 H+ <=> Ubiquinol + NAD+ + 4 H+ (R11945, EC 7.1.1.2). Catalysed by NADH-quinone oxidoreductase subunit B: CSUB_C1509; NADH-quinone oxidoreductase subunit D: CSUB_C1511; NADH-quinone oxidoreductase subunit H: CSUB_C1483; NADH-quinone oxidoreductase subunit K: CSUB_C1674; NADH-quinone oxidoreductase subunit L: CSUB_C1288; NADH-quinone oxidoreductase subunit M: CSUB_C1286.
D-Ribose 5-phosphate <=> 5-Phospho-alpha-D-ribose 1-diphosphate. ATP + D-Ribose 5-phosphate <=> AMP + 5-Phospho-alpha-D-ribose 1-diphosphate (R01049, EC 2.7.6.1). Catalysed by ribose-phosphate pyrophosphokinase: CSUB_C1071.
(Glc)3 (GlcNAc)2 (Man)9 (PP-Dol)1 + Protein asparagine <=> Dolichyl diphosphate + (Glc)3 (GlcNAc)2 (Man)9 (Asn)1. Protein asparagine + G00008 <=> Dolichyl diphosphate + G00009 (R05976, EC 2.4.99.18). Catalysed by dolichyl-diphosphooligosaccharide---protein glycosyltransferase: CSUB_C0660.
ADP + Orthophosphate <=> ATP + H2O. ATP + H2O <=> ADP + Orthophosphate (R00086, EC 3.6.1.15). Catalysed by nucleoside-triphosphatase: CSUB_C0283.
2-Oxoadipate <=> Glutaryl-CoA. 2-Oxoadipate + CoA + NAD+ <=> Glutaryl-CoA + CO2 + NADH + H+ (R01933, EC 1.2.1.-). Catalysed by dihydrolipoyl dehydrogenase: CSUB_C1589.
3-Oxostearoyl-[acp] <=> (3R)-3-Hydroxyoctadecanoyl-[acyl-carrier protein]. 3-Oxostearoyl-[acp] + NADPH + H+ <=> (3R)-3-Hydroxyoctadecanoyl-[acyl-carrier protein] + NADP+ (R07763, EC 1.1.1.100). Catalysed by 3-oxoacyl-[acyl-carrier protein] reductase: CSUB_C0565.
Acetoacetyl-CoA <=> Acetoacetate. ATP + Acetoacetate + CoA <=> AMP + Diphosphate + Acetoacetyl-CoA (R01357, EC 6.2.1.16). Catalysed by acetoacetyl-CoA synthetase: CSUB_C1357.
Acetoacetyl-CoA <=> (S)-3-Hydroxybutanoyl-CoA. (S)-3-Hydroxybutanoyl-CoA + NADP+ <=> Acetoacetyl-CoA + NADPH + H+ (R01976, EC 1.1.1.157). Catalysed by 3-hydroxybutyryl-CoA dehydrogenase: CSUB_C0805.
3-Oxopropanoate <=> beta-Alanine. beta-Alanine + 2-Oxoglutarate <=> 3-Oxopropanoate + L-Glutamate (R00908, EC 2.6.1.19, 2.6.1.55). Catalysed by 4-aminobutyrate aminotransferase / (S)-3-amino-2-methylpropionate transaminase / 5-aminovalerate transaminase: CSUB_C1058; taurine---2-oxoglutarate transaminase: CSUB_C1056.
L-Glutamate <=> (S)-1-Pyrroline-5-carboxylate. (S)-1-Pyrroline-5-carboxylate + NAD+ + 2 H2O <=> L-Glutamate + NADH + H+ (R00707, EC 1.2.1.88). Catalysed by 1-pyrroline-5-carboxylate dehydrogenase: CSUB_C0570.
2-Oxoglutarate <=> L-Glutamate. L-Glutamate + NAD+ + H2O <=> 2-Oxoglutarate + Ammonia + NADH + H+ (R00243, EC 1.4.1.3). Catalysed by glutamate dehydrogenase (NAD(P)+): CSUB_C0333, CSUB_C0363, CSUB_C0536.
(4R)-4-Hydroxy-2-oxoglutarate <=> L-erythro-4-Hydroxyglutamate. L-erythro-4-Hydroxyglutamate + 2-Oxoglutarate <=> (4R)-4-Hydroxy-2-oxoglutarate + L-Glutamate (R05052, EC 2.6.1.1). Catalysed by aspartate aminotransferase: CSUB_C0393.
L-erythro-4-Hydroxyglutamate <=> L-1-Pyrroline-3-hydroxy-5-carboxylate. L-1-Pyrroline-3-hydroxy-5-carboxylate + NAD+ + 2 H2O <=> L-erythro-4-Hydroxyglutamate + NADH + H+ (R04444, EC 1.2.1.88). Catalysed by 1-pyrroline-5-carboxylate dehydrogenase: CSUB_C0570.
L-erythro-4-Hydroxyglutamate <=> L-1-Pyrroline-3-hydroxy-5-carboxylate. L-1-Pyrroline-3-hydroxy-5-carboxylate + NADP+ + 2 H2O <=> L-erythro-4-Hydroxyglutamate + NADPH + H+ (R04445, EC 1.2.1.88). Catalysed by 1-pyrroline-5-carboxylate dehydrogenase: CSUB_C0570.
L-erythro-4-Hydroxyglutamate <=> L-4-Hydroxyglutamate semialdehyde. L-erythro-4-Hydroxyglutamate + NADH + H+ <=> L-4-Hydroxyglutamate semialdehyde + NAD+ + H2O (R05051, EC 1.2.1.88). Catalysed by 1-pyrroline-5-carboxylate dehydrogenase: CSUB_C0570.
Glyoxylate <=> Glycolate. Glycolate + Acceptor <=> Glyoxylate + Reduced acceptor (R00476, EC 1.1.99.14). Catalysed by glycolate dehydrogenase FAD-linked subunit: CSUB_C1080.
Ammonia <=> Carbamoyl phosphate. ATP + Ammonia + HCO3- <=> ADP + Carbamoyl phosphate + H2O (R00150, EC 2.7.2.2). Catalysed by carbamate kinase: CSUB_C1719.
Acetate <=> Acetyl-CoA. ATP + Acetate + CoA <=> ADP + Acetyl-CoA + Orthophosphate (R00229, EC 6.2.1.13). Catalysed by acetate---CoA ligase (ADP-forming): CSUB_C0071.
Acetate <=> Acetyl adenylate. ATP + Acetate <=> Diphosphate + Acetyl adenylate (R00316, EC 6.2.1.1). Catalysed by acetyl-CoA synthetase: CSUB_C1538.

Name of this pathway: Metabolic pathways - Candidatus Caldarchaeum subterraneum
KEGG pathway csu01100
